Pathway: Metabolic pathways - Stenotrophomonas geniculata (part 4 of 7)
KEGG pathway sgen01100
Organism: Stenotrophomonas geniculata (Prokaryotes > Bacteria > other Gammaproteobacteria > Stenotrophomonas)
Genes are placed on KEGG's reference pathway by orthology. The organism may not use every step.

[KDO2-lipid A biosynthesis, Raetz pathway, LpxL-LpxM type (module M00060, partly present)]
Step 2: UDP-3-O-(3-hydroxytetradecanoyl)-N-acetylglucosamine <=> UDP-3-O-(3-hydroxytetradecanoyl)-D-glucosamine. UDP-3-O-(3-hydroxytetradecanoyl)-N-acetylglucosamine + H2O <=> UDP-3-O-(3-hydroxytetradecanoyl)-D-glucosamine + Acetate (R04587, EC 3.5.1.108). Catalysed by UDP-3-O-[3-hydroxymyristoyl] N-acetylglucosamine deacetylase: lpxC (RKE57_02955).
Step 3: UDP-3-O-(3-hydroxytetradecanoyl)-D-glucosamine <=> UDP-2,3-bis(3-hydroxytetradecanoyl)glucosamine. UDP-3-O-(3-hydroxytetradecanoyl)-D-glucosamine + (3R)-3-Hydroxytetradecanoyl-[acyl-carrier protein] <=> UDP-2,3-bis(3-hydroxytetradecanoyl)glucosamine + Acyl-carrier protein (R04550, EC 2.3.1.191). Catalysed by UDP-3-O-[3-hydroxymyristoyl] glucosamine N-acyltransferase: lpxD (RKE57_06715).
Step 4: UDP-2,3-bis(3-hydroxytetradecanoyl)glucosamine <=> Lipid X. UDP-2,3-bis(3-hydroxytetradecanoyl)glucosamine + H2O <=> UMP + Lipid X (R04549, EC 3.6.1.54). Catalysed by UDP-2,3-diacylglucosamine hydrolase: lpxH (RKE57_03955).
Step 5: UDP-2,3-bis(3-hydroxytetradecanoyl)glucosamine + Lipid X <=> Lipid A disaccharide. UDP-2,3-bis(3-hydroxytetradecanoyl)glucosamine + Lipid X <=> UDP + Lipid A disaccharide (R04606, EC 2.4.1.182). Catalysed by lipid-A-disaccharide synthase: lpxB (RKE57_06700).
Step 6: Lipid A disaccharide <=> 2,3,2'3'-Tetrakis(3-hydroxytetradecanoyl)-D-glucosaminyl-1,6-beta-D-glucosamine 1,4'-bisphosphate. ATP + Lipid A disaccharide <=> ADP + 2,3,2'3'-Tetrakis(3-hydroxytetradecanoyl)-D-glucosaminyl-1,6-beta-D-glucosamine 1,4'-bisphosphate (R04657, EC 2.7.1.130). Catalysed by tetraacyldisaccharide 4'-kinase: lpxK (RKE57_07465).
Step 7: 2,3,2'3'-Tetrakis(3-hydroxytetradecanoyl)-D-glucosaminyl-1,6-beta-D-glucosamine 1,4'-bisphosphate <=> 3-Deoxy-D-manno-octulosonyl-lipid IV(A). 2,3,2'3'-Tetrakis(3-hydroxytetradecanoyl)-D-glucosaminyl-1,6-beta-D-glucosamine 1,4'-bisphosphate + CMP-3-deoxy-D-manno-octulosonate <=> 3-Deoxy-D-manno-octulosonyl-lipid IV(A) + CMP (R04658, EC 2.4.99.12). Catalysed by 3-deoxy-D-manno-octulosonic-acid transferase: waaA (RKE57_17440).
Step 8: 3-Deoxy-D-manno-octulosonyl-lipid IV(A) <=> KDO2-lipid IVA. 3-Deoxy-D-manno-octulosonyl-lipid IV(A) + CMP-3-deoxy-D-manno-octulosonate <=> KDO2-lipid IVA + CMP (R05074, EC 2.4.99.13). Catalysed by 3-deoxy-D-manno-octulosonic-acid transferase: waaA.
Step 9: KDO2-lipid IVA <=> Lauroyl-KDO2-lipid IV(A). Dodecanoyl-[acyl-carrier protein] + KDO2-lipid IVA <=> Lauroyl-KDO2-lipid IV(A) + Acyl-carrier protein (R05146, EC 2.3.1.241). Catalysed by Kdo2-lipid IVA lauroyltransferase/acyltransferase: RKE57_17445, RKE57_18585.
Step 10: Lauroyl-KDO2-lipid IV(A) <=> KDO2-lipid A. Reaction R05075. No gene is listed for this step.

[Methionine biosynthesis, aspartate => homoserine => methionine (module M00017, partly present)]
Step 1: L-Aspartate <=> 4-Phospho-L-aspartate. Reaction R00480 (thrA, RKE57_05045), as in step 1 of module M00016.
Step 2: 4-Phospho-L-aspartate <=> L-Aspartate 4-semialdehyde. Reaction R02291 (RKE57_14905), as in step 2 of module M00016.
Step 3: L-Aspartate 4-semialdehyde <=> L-Homoserine. Reaction R01773 (RKE57_15845, thrA), as in step 3 of module M00018. Alternatively: Reaction R01775 (RKE57_15845, thrA), as in step 3 of module M00018.
Step 4: L-Homoserine <=> O-Succinyl-L-homoserine. Succinyl-CoA + L-Homoserine <=> CoA + O-Succinyl-L-homoserine (R01777, EC 2.3.1.46). Catalysed by homoserine O-acetyltransferase/O-succinyltransferase: RKE57_14160, RKE57_15855.
Step 5: O-Succinyl-L-homoserine <=> L-Cystathionine. O-Succinyl-L-homoserine + L-Cysteine <=> L-Cystathionine + Succinate (R03260, EC 2.5.1.48). Catalysed by cystathionine gamma-synthase: RKE57_15850.
Step 6: From the product of step 3: L-Homoserine <=> O-Phospho-L-homoserine. Reaction R01771 (RKE57_09315), as in step 4 of module M00018.
Step 7: O-Phospho-L-homoserine <=> L-Cystathionine. Reaction R13363. No gene is listed for this step.
Step 8: L-Cystathionine <=> L-Homocysteine. Reaction R01286. No gene is listed for this step.
Step 9: L-Homocysteine <=> L-Methionine. 5-Methyltetrahydrofolate + L-Homocysteine <=> Tetrahydrofolate + L-Methionine (R00946, EC 2.1.1.13). Catalysed by 5-methyltetrahydrofolate--homocysteine methyltransferase: RKE57_13675, metH (RKE57_13680). Alternatively: 5-Methyltetrahydropteroyltri-L-glutamate + L-Homocysteine <=> Tetrahydropteroyltri-L-glutamate + L-Methionine (R04405, EC 2.1.1.14). Catalysed by 5-methyltetrahydropteroyltriglutamate--homocysteine methyltransferase: RKE57_11085.

[Reductive citrate cycle (Arnon-Buchanan cycle) (module M00173, partly present)]
Step 1: Acetyl-CoA <=> Pyruvate. Reaction R01196 or R10866. No gene is listed for this step.
Step 2: Pyruvate <=> Phosphoenolpyruvate. ATP + Pyruvate + H2O <=> AMP + Phosphoenolpyruvate + Orthophosphate (R00199, EC 2.7.9.2). Catalysed by pyruvate, water dikinase: ppsA (RKE57_12885).
Step 3: Phosphoenolpyruvate <=> Oxaloacetate. Orthophosphate + Oxaloacetate <=> H2O + Phosphoenolpyruvate + CO2 (R00345, EC 4.1.1.31). Catalysed by phosphoenolpyruvate carboxylase: ppc (RKE57_03040).
Step 4: Oxaloacetate <=> (S)-Malate. Reaction R00342 (RKE57_03820), as in step 10 of module M00009.
Step 5: (S)-Malate <=> Fumarate. Reaction R01082 (RKE57_13895, RKE57_13745), as in step 9 of module M00009.
Step 6: Fumarate <=> Succinate. Reaction R02164 (sdhA, RKE57_08255, sdhC, sdhD), as in step 8 of module M00009.
Step 7: Succinate <=> Succinyl-CoA. Reaction R00405 (sucD, sucC), as in step 7 of module M00009.
Step 8: Succinyl-CoA <=> 2-Oxoglutarate. Reaction R01197. No gene is listed for this step.
Step 9: 2-Oxoglutarate <=> Isocitrate. Reaction R00267 (RKE57_19105), as in step 3 of module M00009.
Step 10: Isocitrate <=> cis-Aconitate. Reaction R01900 (acnA, acnB), as in step 2 of module M00009.
Step 11: cis-Aconitate <=> Citrate. Reaction R01325 (acnA, acnB), as in step 2 of module M00009.
Step 12: Citrate <=> (3S)-Citryl-CoA. Reaction R01322. No gene is listed for this step.
Step 13: (3S)-Citryl-CoA <=> Oxaloacetate + Acetyl-CoA. Reaction R00354. No gene is listed for this step.

[C5 isoprenoid biosynthesis, non-mevalonate pathway (module M00096, partly present)]
Step 1: D-Glyceraldehyde 3-phosphate + Pyruvate <=> 1-Deoxy-D-xylulose 5-phosphate. Pyruvate + D-Glyceraldehyde 3-phosphate <=> 1-Deoxy-D-xylulose 5-phosphate + CO2 (R05636, EC 2.2.1.7). Catalysed by 1-deoxy-D-xylulose-5-phosphate synthase: dxs (RKE57_14535).
Step 2: 1-Deoxy-D-xylulose 5-phosphate <=> 2-C-Methyl-D-erythritol 4-phosphate. 2-C-Methyl-D-erythritol 4-phosphate + NADP+ <=> 1-Deoxy-D-xylulose 5-phosphate + NADPH + H+ (R05688, EC 1.1.1.267). Catalysed by 1-deoxy-D-xylulose-5-phosphate reductoisomerase: RKE57_06730.
Step 3: 2-C-Methyl-D-erythritol 4-phosphate <=> 4-(Cytidine 5'-diphospho)-2-C-methyl-D-erythritol. 2-C-Methyl-D-erythritol 4-phosphate + CTP <=> 4-(Cytidine 5'-diphospho)-2-C-methyl-D-erythritol + Diphosphate (R05633, EC 2.7.7.60). Catalysed by 2-C-methyl-D-erythritol 4-phosphate cytidylyltransferase: ispD (RKE57_07800).
Step 4: 4-(Cytidine 5'-diphospho)-2-C-methyl-D-erythritol <=> 2-Phospho-4-(cytidine 5'-diphospho)-2-C-methyl-D-erythritol. 4-(Cytidine 5'-diphospho)-2-C-methyl-D-erythritol + ATP <=> 2-Phospho-4-(cytidine 5'-diphospho)-2-C-methyl-D-erythritol + ADP (R05634, EC 2.7.1.148). Catalysed by 4-diphosphocytidyl-2-C-methyl-D-erythritol kinase: ispE (RKE57_03515).
Step 5: 2-Phospho-4-(cytidine 5'-diphospho)-2-C-methyl-D-erythritol <=> 2-C-Methyl-D-erythritol 2,4-cyclodiphosphate. 2-Phospho-4-(cytidine 5'-diphospho)-2-C-methyl-D-erythritol <=> 2-C-Methyl-D-erythritol 2,4-cyclodiphosphate + CMP (R05637, EC 4.6.1.12). Catalysed by 2-C-methyl-D-erythritol 2,4-cyclodiphosphate synthase: ispF (RKE57_07805).
Step 6: 2-C-Methyl-D-erythritol 2,4-cyclodiphosphate <=> 1-Hydroxy-2-methyl-2-butenyl 4-diphosphate. 2-C-Methyl-D-erythritol 2,4-cyclodiphosphate + 2 Reduced ferredoxin <=> 1-Hydroxy-2-methyl-2-butenyl 4-diphosphate + H2O + 2 Oxidized ferredoxin (R08689, EC 1.17.7.1). Catalysed by (E)-4-hydroxy-3-methylbut-2-enyl-diphosphate synthase: ispG (RKE57_08185). Alternatively: 1-Hydroxy-2-methyl-2-butenyl 4-diphosphate + H2O + Oxidized flavodoxin <=> 2-C-Methyl-D-erythritol 2,4-cyclodiphosphate + Reduced flavodoxin (R10859, EC 1.17.7.3). Catalysed by (E)-4-hydroxy-3-methylbut-2-enyl-diphosphate synthase: ispG.
Step 7: 1-Hydroxy-2-methyl-2-butenyl 4-diphosphate <=> Isopentenyl diphosphate. 1-Hydroxy-2-methyl-2-butenyl 4-diphosphate + 2 Reduced ferredoxin + 2 H+ <=> Isopentenyl diphosphate + 2 Oxidized ferredoxin + H2O (R05884, EC 1.17.7.4). Catalysed by 4-hydroxy-3-methylbut-2-en-1-yl diphosphate reductase: ispH (RKE57_05610).
Step 8: Isopentenyl diphosphate <=> Dimethylallyl diphosphate. Reaction R01123. No gene is listed for this step.

[Pimeloyl-ACP biosynthesis, BioC-BioH pathway, malonyl-ACP => pimeloyl-ACP (module M00572, partly present)]
Step 1: Malonyl-[acyl-carrier protein] <=> Malonyl-[acp] methyl ester. S-Adenosyl-L-methionine + Malonyl-[acyl-carrier protein] <=> S-Adenosyl-L-homocysteine + Malonyl-[acp] methyl ester (R09543, EC 2.1.1.197). Catalysed by malonyl-CoA O-methyltransferase: bioC (RKE57_19995).
Step 2: Malonyl-[acp] methyl ester <=> 3-Ketoglutaryl-[acp] methyl ester. Malonyl-[acp] methyl ester + Malonyl-[acyl-carrier protein] <=> 3-Ketoglutaryl-[acp] methyl ester + CO2 + Acyl-carrier protein (R10115, EC 2.3.1.179, 2.3.1.41). Catalysed by 3-oxoacyl-[acyl-carrier-protein] synthase I: fabB, RKE57_20410; 3-oxoacyl-[acyl-carrier-protein] synthase II: fabF, RKE57_20395.
Step 3: 3-Ketoglutaryl-[acp] methyl ester <=> 3-Hydroxyglutaryl-[acp] methyl ester. 3-Ketoglutaryl-[acp] methyl ester + NADPH + H+ <=> 3-Hydroxyglutaryl-[acp] methyl ester + NADP+ (R10116, EC 1.1.1.100). Catalysed by 3-oxoacyl-[acyl-carrier protein] reductase: fabG, RKE57_09605, RKE57_11210, RKE57_11595, RKE57_15950, RKE57_19990, RKE57_20400.
Step 4: 3-Hydroxyglutaryl-[acp] methyl ester <=> Enoylglutaryl-[acp] methyl ester. 3-Hydroxyglutaryl-[acp] methyl ester <=> Enoylglutaryl-[acp] methyl ester + H2O (R10117, EC 4.2.1.59). Catalysed by 3-hydroxyacyl-[acyl-carrier-protein] dehydratase: fabZ.
Step 5: Enoylglutaryl-[acp] methyl ester <=> Glutaryl-[acp] methyl ester. Reaction R10118. No gene is listed for this step.
Step 6: Glutaryl-[acp] methyl ester <=> 3-Ketopimeloyl-[acp] methyl ester. Glutaryl-[acp] methyl ester + Malonyl-[acyl-carrier protein] <=> 3-Ketopimeloyl-[acp] methyl ester + CO2 + Acyl-carrier protein (R10119, EC 2.3.1.179, 2.3.1.41). Catalysed by 3-oxoacyl-[acyl-carrier-protein] synthase I: fabB, RKE57_20410; 3-oxoacyl-[acyl-carrier-protein] synthase II: fabF, RKE57_20395.
Step 7: 3-Ketopimeloyl-[acp] methyl ester <=> 3-Hydroxypimeloyl-[acp] methyl ester. 3-Ketopimeloyl-[acp] methyl ester + NADPH + H+ <=> 3-Hydroxypimeloyl-[acp] methyl ester + NADP+ (R10120, EC 1.1.1.100). Catalysed by 3-oxoacyl-[acyl-carrier protein] reductase: fabG, RKE57_09605, RKE57_11210, RKE57_11595, RKE57_15950, RKE57_19990, RKE57_20400.
Step 8: 3-Hydroxypimeloyl-[acp] methyl ester <=> Enoylpimeloyl-[acp] methyl ester. 3-Hydroxypimeloyl-[acp] methyl ester <=> Enoylpimeloyl-[acp] methyl ester + H2O (R10121, EC 4.2.1.59). Catalysed by 3-hydroxyacyl-[acyl-carrier-protein] dehydratase: fabZ.
Step 9: Enoylpimeloyl-[acp] methyl ester <=> Pimeloyl-[acyl-carrier protein] methyl ester. Reaction R10122. No gene is listed for this step.
Step 10: Pimeloyl-[acyl-carrier protein] methyl ester <=> Pimeloyl-[acyl-carrier protein]. Pimeloyl-[acyl-carrier protein] methyl ester + H2O <=> Pimeloyl-[acyl-carrier protein] + Methanol (R09725, EC 3.1.1.85). Catalysed by pimeloyl-[acyl-carrier protein] methyl ester esterase: bioH (RKE57_19985).

[NAD biosynthesis, tryptophan => quinolinate => NAD (module M00912, partly present)]
Step 1: L-Tryptophan <=> L-Formylkynurenine. L-Tryptophan + Oxygen <=> L-Formylkynurenine (R00678, EC 1.13.11.11). Catalysed by tryptophan 2,3-dioxygenase: RKE57_19430.
Step 2: L-Formylkynurenine <=> L-Kynurenine. Reaction R01959. No gene is listed for this step.
Step 3: L-Kynurenine <=> 3-Hydroxy-L-kynurenine. L-Kynurenine + Oxygen + NADPH + H+ <=> 3-Hydroxy-L-kynurenine + NADP+ + H2O (R01960, EC 1.14.13.9). Catalysed by kynurenine 3-monooxygenase: RKE57_13605.
Step 4: 3-Hydroxy-L-kynurenine <=> 3-Hydroxyanthranilate. 3-Hydroxy-L-kynurenine + H2O <=> 3-Hydroxyanthranilate + L-Alanine (R02668, EC 3.7.1.3). Catalysed by kynureninase: kynU (RKE57_13600).
Step 5: 3-Hydroxyanthranilate <=> 2-Amino-3-carboxymuconate semialdehyde. 3-Hydroxyanthranilate + Oxygen <=> 2-Amino-3-carboxymuconate semialdehyde (R02665, EC 1.13.11.6). Catalysed by 3-hydroxyanthranilate 3,4-dioxygenase: RKE57_13595.
Step 6: 2-Amino-3-carboxymuconate semialdehyde <=> Quinolinate. Quinolinate + H2O <=> 2-Amino-3-carboxymuconate semialdehyde (R04293). Non-enzymatic.
Step 7: Quinolinate <=> Nicotinate D-ribonucleotide. Nicotinate D-ribonucleotide + Diphosphate + CO2 <=> Quinolinate + 5-Phospho-alpha-D-ribose 1-diphosphate (R03348, EC 2.4.2.19). Catalysed by nicotinate-nucleotide pyrophosphorylase (carboxylating): nadC (RKE57_07300).
Step 8: Nicotinate D-ribonucleotide <=> Deamino-NAD+. ATP + Nicotinate D-ribonucleotide <=> Diphosphate + Deamino-NAD+ (R03005, EC 2.7.7.18). Catalysed by nicotinate-nucleotide adenylyltransferase: nadD (RKE57_15175).
Step 9: Deamino-NAD+ <=> NAD+. ATP + Deamino-NAD+ + L-Glutamine + H2O <=> AMP + Diphosphate + NAD+ + L-Glutamate (R00257, EC 6.3.5.1). Catalysed by NAD+ synthase (glutamine-hydrolysing): RKE57_16500.

[De novo pyrimidine biosynthesis, glutamine (+ PRPP) => UMP (module M00051, partly present)]
Step 1: L-Glutamine <=> Carbamoyl phosphate. 2 ATP + L-Glutamine + HCO3- + H2O <=> 2 ADP + Orthophosphate + L-Glutamate + Carbamoyl phosphate (R00575, EC 6.3.5.5). Catalysed by carbamoyl-phosphate synthase large subunit: carB (RKE57_09620); carbamoyl-phosphate synthase small subunit: carA (RKE57_09615).
Step 2: Carbamoyl phosphate <=> N-Carbamoyl-L-aspartate. Carbamoyl phosphate + L-Aspartate <=> Orthophosphate + N-Carbamoyl-L-aspartate (R01397, EC 2.1.3.2). Catalysed by aspartate carbamoyltransferase catalytic subunit: RKE57_04705.
Step 3: N-Carbamoyl-L-aspartate <=> (S)-Dihydroorotate. (S)-Dihydroorotate + H2O <=> N-Carbamoyl-L-aspartate (R01993, EC 3.5.2.3). Catalysed by dihydroorotase: RKE57_14310.
Step 4: (S)-Dihydroorotate <=> Orotate. (S)-Dihydroorotate + Quinone <=> Orotate + Hydroquinone (R01868, EC 1.3.5.2). Catalysed by dihydroorotate dehydrogenase: RKE57_09135.
Step 5: Orotate + 5-Phospho-alpha-D-ribose 1-diphosphate <=> Orotidine 5'-phosphate. Orotidine 5'-phosphate + Diphosphate <=> Orotate + 5-Phospho-alpha-D-ribose 1-diphosphate (R01870, EC 2.4.2.10). Catalysed by orotate phosphoribosyltransferase: pyrE (RKE57_01315).
Step 6: Orotidine 5'-phosphate <=> UMP. Orotidine 5'-phosphate <=> UMP + CO2 (R00965, EC 4.1.1.23). Catalysed by orotidine-5'-phosphate decarboxylase: pyrF (RKE57_00120).

[Ubiquinone biosynthesis, prokaryotes, chorismate (+ polyprenyl-PP) => ubiquinol (module M00117, partly present)]
Step 1: Chorismate <=> 4-Hydroxybenzoate. Reaction R01302. No gene is listed for this step.
Step 2: 4-Hydroxybenzoate + all-trans-Polyprenyl diphosphate <=> 4-Hydroxy-3-polyprenylbenzoate. all-trans-Polyprenyl diphosphate + 4-Hydroxybenzoate <=> 4-Hydroxy-3-polyprenylbenzoate + Diphosphate (R05000, EC 2.5.1.39). Catalysed by 4-hydroxybenzoate polyprenyltransferase: ubiA (RKE57_19755).
Step 3: 4-Hydroxy-3-polyprenylbenzoate <=> 2-Polyprenylphenol. Reaction R04985. No gene is listed for this step.
Step 4: 2-Polyprenylphenol <=> 2-Polyprenyl-6-hydroxyphenol. Reaction R08768. No gene is listed for this step.
Step 5: 2-Polyprenyl-6-hydroxyphenol <=> 2-Polyprenyl-6-methoxyphenol. 2-Polyprenyl-6-hydroxyphenol + S-Adenosyl-L-methionine <=> 2-Polyprenyl-6-methoxyphenol + S-Adenosyl-L-homocysteine (R08769, EC 2.1.1.222). Catalysed by 2-polyprenyl-6-hydroxyphenyl methylase / 3-demethylubiquinone-9 3-methyltransferase: ubiG (RKE57_14330).
Step 6: 2-Polyprenyl-6-methoxyphenol <=> 2-Methoxy-6-all-trans-polyprenyl-1,4-benzoquinol. 2-Polyprenyl-6-methoxyphenol + Oxygen <=> 2-Methoxy-6-all-trans-polyprenyl-1,4-benzoquinol + H2O (R12658, EC 1.14.13.-). Catalysed by 2-octaprenyl-6-methoxyphenol hydroxylase: ubiH (RKE57_03265).
Step 7: 2-Methoxy-6-all-trans-polyprenyl-1,4-benzoquinol <=> 5-Methoxy-2-methyl-3-(all-trans-polyprenyl)benzene-1,4-diol. S-Adenosyl-L-methionine + 2-Methoxy-6-all-trans-polyprenyl-1,4-benzoquinol <=> S-Adenosyl-L-homocysteine + 5-Methoxy-2-methyl-3-(all-trans-polyprenyl)benzene-1,4-diol (R09737, EC 2.1.1.201). Catalysed by demethylmenaquinone methyltransferase / 2-methoxy-6-polyprenyl-1,4-benzoquinol methylase: ubiE (RKE57_18040).
Step 8: 5-Methoxy-2-methyl-3-(all-trans-polyprenyl)benzene-1,4-diol <=> 3-Demethylubiquinol. 5-Methoxy-2-methyl-3-(all-trans-polyprenyl)benzene-1,4-diol + Reduced acceptor + Oxygen <=> 3-Demethylubiquinol + Acceptor + H2O (R12067, EC 1.14.99.60). Catalysed by 3-demethoxyubiquinol 3-hydroxylase: RKE57_03270; 3-demethoxyubiquinol 3-hydroxylase: coq7 (RKE57_19260).
Step 9: 3-Demethylubiquinol <=> Ubiquinol. S-Adenosyl-L-methionine + 3-Demethylubiquinol <=> S-Adenosyl-L-homocysteine + Ubiquinol (R12657, EC 2.1.1.64). Catalysed by 2-polyprenyl-6-hydroxyphenyl methylase / 3-demethylubiquinone-9 3-methyltransferase: ubiG.

[Xylene degradation, xylene => methylbenzoate (module M00537, partly present)]
Step 1: p-Xylene <=> 4-Methylbenzyl alcohol. Reaction R05288. No gene is listed for this step.
Step 2: 4-Methylbenzyl alcohol <=> p-Tolualdehyde. 4-Methylbenzyl alcohol + NAD+ <=> p-Tolualdehyde + NADH + H+ (R05282, EC 1.1.1.90). Catalysed by aryl-alcohol dehydrogenase: RKE57_18185.
Step 3: p-Tolualdehyde <=> Toluate. p-Tolualdehyde + NADP+ + H2O <=> Toluate + NADPH + H+ (R05289, EC 1.2.1.28). Catalysed by benzaldehyde dehydrogenase (NAD): RKE57_18190.
Step 4: New starting compound: o-Xylene <=> 2-Methylbenzyl alcohol. Reaction R05442. No gene is listed for this step.
Step 5: 2-Methylbenzyl alcohol <=> 2-Methylbenzaldehyde. 2-Methylbenzyl alcohol + NAD+ <=> 2-Methylbenzaldehyde + NADH + H+ (R05348, EC 1.1.1.90). Catalysed by aryl-alcohol dehydrogenase: RKE57_18185.
Step 6: 2-Methylbenzaldehyde <=> o-Toluate. 2-Methylbenzaldehyde + NADP+ + H2O <=> o-Toluate + NADPH + H+ (R05663, EC 1.2.1.28). Catalysed by benzaldehyde dehydrogenase (NAD): RKE57_18190.
Step 7: New starting compound: m-Xylene <=> 3-Methylbenzyl alcohol. Reaction R05443. No gene is listed for this step.
Step 8: 3-Methylbenzyl alcohol <=> 3-Methylbenzaldehyde. 3-Methylbenzyl alcohol + NAD+ <=> 3-Methylbenzaldehyde + NADH + H+ (R05347, EC 1.1.1.90). Catalysed by aryl-alcohol dehydrogenase: RKE57_18185.
Step 9: 3-Methylbenzaldehyde <=> m-Methylbenzoate. 3-Methylbenzaldehyde + NADP+ + H2O <=> m-Methylbenzoate + NADPH + H+ (R05664, EC 1.2.1.28). Catalysed by benzaldehyde dehydrogenase (NAD): RKE57_18190.

[Thiamine biosynthesis, prokaryotes, AIR (+ DXP/tyrosine) => TMP/TPP (module M00127, partly present)]
Step 1: Sulfur-carrier protein <=> Adenylyl-[sulfur-carrier protein]. Reaction R07459. No gene is listed for this step.
Step 2: Adenylyl-[sulfur-carrier protein] <=> Thiocarboxy-[sulfur-carrier protein]. Reaction R07461. No gene is listed for this step.
Step 3: New starting compound: L-Tyrosine <=> Iminoglycine. Reaction R10246. No gene is listed for this step.
Step 4: 1-Deoxy-D-xylulose 5-phosphate + Iminoglycine + Thiocarboxy-[sulfur-carrier protein] <=> 2-[(2R,5Z)-2-Carboxy-4-methylthiazol-5(2H)-ylidene]ethyl phosphate. 1-Deoxy-D-xylulose 5-phosphate + Iminoglycine + Thiocarboxy-[sulfur-carrier protein] <=> 2-[(2R,5Z)-2-Carboxy-4-methylthiazol-5(2H)-ylidene]ethyl phosphate + Sulfur-carrier protein + 2 H2O (R10247, EC 2.8.1.10). Catalysed by thiazole synthase: RKE57_16680.
Step 5: 2-[(2R,5Z)-2-Carboxy-4-methylthiazol-5(2H)-ylidene]ethyl phosphate <=> 2-(2-Carboxy-4-methylthiazol-5-yl)ethyl phosphate. Reaction R09977. No gene is listed for this step.
Step 6: New starting compound: Aminoimidazole ribotide <=> 4-Amino-2-methyl-5-(phosphooxymethyl)pyrimidine. Aminoimidazole ribotide + S-Adenosyl-L-methionine <=> 4-Amino-2-methyl-5-(phosphooxymethyl)pyrimidine + 5'-Deoxyadenosine + L-Methionine + Formate + CO (R03472, EC 4.1.99.17). Catalysed by phosphomethylpyrimidine synthase: thiC (RKE57_17340).
Step 7: 4-Amino-2-methyl-5-(phosphooxymethyl)pyrimidine <=> 4-Amino-5-hydroxymethyl-2-methylpyrimidine diphosphate. ATP + 4-Amino-2-methyl-5-(phosphooxymethyl)pyrimidine <=> ADP + 4-Amino-5-hydroxymethyl-2-methylpyrimidine diphosphate (R04509, EC 2.7.4.7). Catalysed by hydroxymethylpyrimidine/phosphomethylpyrimidine kinase: thiD (RKE57_08075).
Step 8: 4-Amino-5-hydroxymethyl-2-methylpyrimidine diphosphate + 2-(2-Carboxy-4-methylthiazol-5-yl)ethyl phosphate <=> Thiamin monophosphate. 4-Amino-5-hydroxymethyl-2-methylpyrimidine diphosphate + 2-(2-Carboxy-4-methylthiazol-5-yl)ethyl phosphate <=> Thiamin monophosphate + Diphosphate + CO2 (R10712, EC 2.5.1.3). Catalysed by thiamine-phosphate pyrophosphorylase: thiE (RKE57_17150).
Step 9: Thiamin monophosphate <=> Thiamin diphosphate. ATP + Thiamin monophosphate <=> ADP + Thiamin diphosphate (R00617, EC 2.7.4.16). Catalysed by thiamine-monophosphate kinase: thiL (RKE57_02760).

[Pyridoxal phosphate biosynthesis, erythrose-4P => pyridoxal-P (module M00124, partly present)]
Step 1: D-Erythrose 4-phosphate <=> 4-Phospho-D-erythronate. Reaction R01825. No gene is listed for this step.
Step 2: 4-Phospho-D-erythronate <=> 2-Oxo-3-hydroxy-4-phosphobutanoate. Reaction R04210. No gene is listed for this step.
Step 3: 2-Oxo-3-hydroxy-4-phosphobutanoate <=> O-Phospho-4-hydroxy-L-threonine. O-Phospho-4-hydroxy-L-threonine + 2-Oxoglutarate <=> 2-Oxo-3-hydroxy-4-phosphobutanoate + L-Glutamate (R05085, EC 2.6.1.52). Catalysed by phosphoserine aminotransferase: serC (RKE57_13335).
Step 4: O-Phospho-4-hydroxy-L-threonine <=> 2-Amino-3-oxo-4-phosphonooxybutyrate. O-Phospho-4-hydroxy-L-threonine + NAD+ <=> 2-Amino-3-oxo-4-phosphonooxybutyrate + NADH + H+ (R05681, EC 1.1.1.262). Catalysed by 4-hydroxythreonine-4-phosphate dehydrogenase: pdxA (RKE57_03235).
Step 5: 2-Amino-3-oxo-4-phosphonooxybutyrate <=> 3-Amino-2-oxopropyl phosphate. 2-Amino-3-oxo-4-phosphonooxybutyrate <=> 3-Amino-2-oxopropyl phosphate + CO2 (R07406, EC 1.1.1.262). Catalysed by 4-hydroxythreonine-4-phosphate dehydrogenase: pdxA.
Step 6: 3-Amino-2-oxopropyl phosphate <=> Pyridoxine phosphate. 3-Amino-2-oxopropyl phosphate + 1-Deoxy-D-xylulose 5-phosphate <=> Pyridoxine phosphate + Orthophosphate + 2 H2O (R05838, EC 2.6.99.2). Catalysed by pyridoxine 5-phosphate synthase: RKE57_21230.
Step 7: Pyridoxine phosphate <=> Pyridoxal phosphate. Pyridoxine phosphate + Oxygen <=> Hydrogen peroxide + Pyridoxal phosphate (R00278, EC 1.4.3.5). Catalysed by pyridoxamine 5'-phosphate oxidase: pdxH (RKE57_15765).

[Molybdenum cofactor biosynthesis, GTP => molybdenum cofactor (module M00880, partly present)]
Step 1: GTP <=> (8S)-3',8-Cyclo-7,8-dihydroguanosine 5'-triphosphate. GTP + S-Adenosyl-L-methionine + Reduced acceptor <=> (8S)-3',8-Cyclo-7,8-dihydroguanosine 5'-triphosphate + 5'-Deoxyadenosine + L-Methionine + Acceptor (R09394, EC 4.1.99.22). Catalysed by GTP 3',8-cyclase: moaA (RKE57_11955).
Step 2: (8S)-3',8-Cyclo-7,8-dihydroguanosine 5'-triphosphate <=> Precursor Z. (8S)-3',8-Cyclo-7,8-dihydroguanosine 5'-triphosphate + H2O <=> Precursor Z + Diphosphate (R11372, EC 4.6.1.17). Catalysed by cyclic pyranopterin monophosphate synthase: moaCB (RKE57_11950).
Step 3: Precursor Z <=> Molybdopterin. Precursor Z + 2 Thiocarboxy-[sulfur-carrier protein] <=> Molybdopterin + 2 Sulfur-carrier protein (R09395, EC 2.8.1.12). Catalysed by molybdopterin synthase catalytic subunit: RKE57_11935.
Step 4: Molybdopterin <=> Adenylated molybdopterin. Reaction R09726. No gene is listed for this step.
Step 5: Adenylated molybdopterin <=> Molybdoenzyme molybdenum cofactor. Adenylated molybdopterin + Molybdate <=> Molybdoenzyme molybdenum cofactor + AMP + H2O (R09735, EC 2.10.1.1). Catalysed by molybdopterin molybdotransferase: RKE57_11945.

[GABA (gamma-Aminobutyrate) shunt (module M00027, partly present)]
Step 1: L-Glutamate <=> 4-Aminobutanoate. Reaction R00261. No gene is listed for this step.
Step 2: 4-Aminobutanoate <=> Succinate semialdehyde. 4-Aminobutanoate + 2-Oxoglutarate <=> Succinate semialdehyde + L-Glutamate (R01648, EC 2.6.1.19). Catalysed by 4-aminobutyrate aminotransferase / (S)-3-amino-2-methylpropionate transaminase / 5-aminovalerate transaminase: RKE57_06325.
Step 3: Succinate semialdehyde <=> Succinate. Succinate semialdehyde + NAD+ + H2O <=> Succinate + NADH + H+ (R00713, EC 1.2.1.16, 1.2.1.24). Catalysed by succinate-semialdehyde dehydrogenase / glutarate-semialdehyde dehydrogenase: RKE57_07190; succinate-semialdehyde dehydrogenase: RKE57_09690. Alternatively: Succinate semialdehyde + NADP+ + H2O <=> Succinate + NADPH + H+ (R00714, EC 1.2.1.16, 1.2.1.79). Catalysed by succinate-semialdehyde dehydrogenase / glutarate-semialdehyde dehydrogenase: RKE57_07190; succinate-semialdehyde dehydrogenase: RKE57_09690.

[C1-unit interconversion, prokaryotes (module M00140, partly present)]
Step 1: Tetrahydrofolate <=> 5,10-Methylenetetrahydrofolate. 5,10-Methylenetetrahydrofolate + Glycine + H2O <=> Tetrahydrofolate + L-Serine (R00945, EC 2.1.2.1). Catalysed by glycine hydroxymethyltransferase: glyA (RKE57_02705).
Step 2: 5,10-Methylenetetrahydrofolate <=> 5,10-Methenyltetrahydrofolate. 5,10-Methylenetetrahydrofolate + NADP+ <=> 5,10-Methenyltetrahydrofolate + NADPH (R01220, EC 1.5.1.5). Catalysed by methylenetetrahydrofolate dehydrogenase (NADP+) / methenyltetrahydrofolate cyclohydrolase: folD (RKE57_08900).
Step 3: 5,10-Methenyltetrahydrofolate <=> 10-Formyltetrahydrofolate. 5,10-Methenyltetrahydrofolate + H2O <=> 10-Formyltetrahydrofolate + H+ (R01655, EC 3.5.4.9). Catalysed by methylenetetrahydrofolate dehydrogenase (NADP+) / methenyltetrahydrofolate cyclohydrolase: folD.
Step 4: 10-Formyltetrahydrofolate <=> Tetrahydrofolate. Reaction R00943. No gene is listed for this step.

[Isoleucine biosynthesis, pyruvate => 2-oxobutanoate (module M00535, partly present)]
Step 1: Pyruvate <=> (R)-2-Methylmalate. Reaction R07399. No gene is listed for this step.
Step 2: (R)-2-Methylmalate <=> 2-Methylmaleate. (R)-2-Methylmalate <=> 2-Methylmaleate + H2O (R03896, EC 4.2.1.35). Catalysed by 3-isopropylmalate/(R)-2-methylmalate dehydratase large subunit: leuC; 3-isopropylmalate/(R)-2-methylmalate dehydratase small subunit: leuD.
Step 3: 2-Methylmaleate <=> D-erythro-3-Methylmalate. 2-Methylmaleate + H2O <=> D-erythro-3-Methylmalate (R03898, EC 4.2.1.35). Catalysed by 3-isopropylmalate/(R)-2-methylmalate dehydratase large subunit: leuC; 3-isopropylmalate/(R)-2-methylmalate dehydratase small subunit: leuD.
Step 4: D-erythro-3-Methylmalate <=> 2-Oxobutanoate. 2-Oxobutanoate + CO2 + NADH + H+ <=> D-erythro-3-Methylmalate + NAD+ (R00994, EC 1.1.1.85). Catalysed by 3-isopropylmalate dehydrogenase: leuB.

[Guanine ribonucleotide degradation, GMP => Urate (module M00959, partly present)]
Step 1: GMP <=> Guanosine. GMP + H2O <=> Guanosine + Orthophosphate (R01227, EC 3.1.3.5). Catalysed by 5'-nucleotidase: RKE57_13630; 5'/3'-nucleotidase: surE.
Step 2: Guanosine <=> Guanine. Guanosine + Orthophosphate <=> Guanine + alpha-D-Ribose 1-phosphate (R02147, EC 2.4.2.1). Catalysed by purine-nucleoside/S-methyl-5'-thioadenosine phosphorylase / adenosine deaminase: pgeF.
Step 3: Guanine <=> Xanthine. Reaction R01676. No gene is listed for this step.
Step 4: Xanthine <=> Urate. Reaction R02103 (paoC, RKE57_10675, paoA), as in step 7 of module M00958.

[Thiamine salvage pathway, HMP/HET => TMP (module M00899, partly present)]
Step 1: 5-(2-Hydroxyethyl)-4-methylthiazole <=> 4-Methyl-5-(2-phosphooxyethyl)thiazole. Reaction R04448. No gene is listed for this step.
Step 2: New starting compound: 4-Amino-5-hydroxymethyl-2-methylpyrimidine <=> 4-Amino-2-methyl-5-(phosphooxymethyl)pyrimidine. ATP + 4-Amino-5-hydroxymethyl-2-methylpyrimidine <=> ADP + 4-Amino-2-methyl-5-(phosphooxymethyl)pyrimidine (R03471, EC 2.7.1.49). Catalysed by hydroxymethylpyrimidine/phosphomethylpyrimidine kinase: thiD.
Step 3: 4-Amino-2-methyl-5-(phosphooxymethyl)pyrimidine <=> 4-Amino-5-hydroxymethyl-2-methylpyrimidine diphosphate. Reaction R04509 (thiD), as in step 7 of module M00127.
Step 4: 4-Amino-5-hydroxymethyl-2-methylpyrimidine diphosphate + 4-Methyl-5-(2-phosphooxyethyl)thiazole <=> Thiamin monophosphate. 4-Amino-5-hydroxymethyl-2-methylpyrimidine diphosphate + 4-Methyl-5-(2-phosphooxyethyl)thiazole <=> Diphosphate + Thiamin monophosphate (R03223, EC 2.5.1.3). Catalysed by thiamine-phosphate pyrophosphorylase: thiE.

[Serine biosynthesis, glycerate-3P => serine (module M00020, partly present)]
Step 1: 3-Phospho-D-glycerate <=> 3-Phosphonooxypyruvate. 3-Phospho-D-glycerate + NAD+ <=> 3-Phosphonooxypyruvate + NADH + H+ (R01513, EC 1.1.1.95). Catalysed by D-3-phosphoglycerate dehydrogenase / 2-oxoglutarate reductase: serA (RKE57_09500).
Step 2: 3-Phosphonooxypyruvate <=> O-Phospho-L-serine. O-Phospho-L-serine + 2-Oxoglutarate <=> 3-Phosphonooxypyruvate + L-Glutamate (R04173, EC 2.6.1.52). Catalysed by phosphoserine aminotransferase: serC.
Step 3: O-Phospho-L-serine <=> L-Serine. Reaction R00582. No gene is listed for this step.

[C10-C20 isoprenoid biosynthesis, bacteria (module M00364, partly present)]
Step 1: Dimethylallyl diphosphate + Isopentenyl diphosphate <=> Geranyl diphosphate. Dimethylallyl diphosphate + Isopentenyl diphosphate <=> Diphosphate + Geranyl diphosphate (R01658, EC 2.5.1.1). Catalysed by farnesyl diphosphate synthase: RKE57_15100.
Step 2: Geranyl diphosphate + Isopentenyl diphosphate <=> trans,trans-Farnesyl diphosphate. Geranyl diphosphate + Isopentenyl diphosphate <=> Diphosphate + trans,trans-Farnesyl diphosphate (R02003, EC 2.5.1.10). Catalysed by farnesyl diphosphate synthase: RKE57_15100.
Step 3: trans,trans-Farnesyl diphosphate + Isopentenyl diphosphate <=> Geranylgeranyl diphosphate. Reaction R02061. No gene is listed for this step.

[Galactose degradation, Leloir pathway, galactose => alpha-D-glucose-1P (module M00632, partly present)]
Step 1: D-Galactose <=> alpha-D-Galactose (R10619, EC 5.1.3.3). Catalysed by aldose 1-epimerase: RKE57_10930.
Step 2: alpha-D-Galactose <=> alpha-D-Galactose 1-phosphate. Reaction R01092. No gene is listed for this step.
Step 3: alpha-D-Galactose 1-phosphate + UDP-glucose <=> UDP-alpha-D-galactose + D-Glucose 1-phosphate. Reaction R00955. No gene is listed for this step.
Step 4: UDP-alpha-D-galactose <=> UDP-glucose. UDP-glucose <=> UDP-alpha-D-galactose (R00291, EC 5.1.3.2). Catalysed by UDP-glucose 4-epimerase: galE (RKE57_02355), RKE57_18435, galE (RKE57_19795).

[Toluene degradation, toluene => benzoate (module M00538, partly present)]
Step 1: Toluene <=> Benzyl alcohol. Reaction R02550. No gene is listed for this step.
Step 2: Benzyl alcohol <=> Benzaldehyde. Benzyl alcohol + NAD+ <=> Benzaldehyde + NADH + H+ (R01763, EC 1.1.1.90). Catalysed by aryl-alcohol dehydrogenase: RKE57_18185.
Step 3: Benzaldehyde <=> Benzoate. Benzaldehyde + NAD+ + H2O <=> Benzoate + NADH + H+ (R01419, EC 1.2.1.28). Catalysed by benzaldehyde dehydrogenase (NAD): RKE57_18190.
